Porphyrin and chlorophyll metabolism in Saccharomyces cerevisiae S288C
Subsystem of The Consensus Genome-Scale Metabolic Model of Yeast (hongzhonglu/digital_cell_course), a genome-scale metabolic model of Saccharomyces cerevisiae S288C. It holds 13 reactions and 22 genes.

- H+ + L-glycine + succinyl-CoA => 5-aminolevulinate + CO2 + CoA in the mitochondrion. 5-aminolevulinate synthase (EC 2.3.1.37), encoded by HEM1. KEGG R00830; MetaNetX MNXR95695.
- 2 5-aminolevulinate => H+ + 2 H2O + porphobilinogen in the cytoplasm. porphobilinogen synthase (EC 4.2.1.24), encoded by HEM2. KEGG R00036; MetaNetX MNXR103095.
- H2O + 4 porphobilinogen => 4 ammonium + preuroporphyrinogen in the cytoplasm. hydroxymethylbilane synthase (EC 2.5.1.61), encoded by HEM3. KEGG R00084; MetaNetX MNXR100658.
- preuroporphyrinogen => H2O + uroporphyrinogen III in the cytoplasm. uroporphyrinogen-III synthase (EC 4.2.1.75), encoded by HEM4. KEGG R03165; MetaNetX MNXR105139.
- 4 H+ + uroporphyrinogen III => 4 CO2 + coproporphyrinogen III in the cytoplasm. uroporphyrinogen decarboxylase (uroporphyrinogen III) (EC 4.1.1.37), encoded by HEM12. KEGG R03197; MetaNetX MNXR105140.
- coproporphyrinogen III + 2 H+ + oxygen => 2 CO2 + 2 H2O + protoporphyrinogen in the cytoplasm. coproporphyrinogen oxidase (O2 required) (EC 1.3.3.3), encoded by HEM13. KEGG R03220; MetaNetX MNXR96880.
- 3 oxygen + 2 protoporphyrinogen => 6 H2O + 2 protoporphyrin in the mitochondrion. protoporphyrinogen oxidase (EC 1.3.3.4), encoded by HEM14. KEGG R03222; MetaNetX MNXR103132.
- iron(2+) + protoporphyrin => ferroheme b + 2 H+ in the mitochondrion. ferrochelatase (EC 4.99.1.1), encoded by HEM15. KEGG R00310; MetaNetX MNXR99471.
- farnesyl diphosphate + ferroheme b + H2O => diphosphate + heme o in the mitochondrion. Heme O synthase (EC 2.5.1.-), encoded by COX10. PMID 11788607. KEGG R07411; MetaNetX MNXR100596.
- heme o + NADH + oxygen => H2O + heme a + NAD in the mitochondrion. heme O monooxygenase (EC 1.18.1.6), encoded by COX15 or (ARH1 and YAH1). PMID 11788607. MetaNetX MNXR100595.
- Cytochrome c <=> ferroheme b + Apocytochrome c in the mitochondrion. Cytochrome c apocytochrome-c-lyase (EC 4.4.1.17, 4.4.1.-), encoded by CYC3 or CYT2. KEGG R02480; MetaNetX MNXR138510. added after new annotation (PR #142) | MetaNetX ID curated (PR #220)
- NADPH [cytoplasm] + 2 iron(3+) [extracellular] <=> H+ [cytoplasm] + 2 iron(2+) [cytoplasm] + NADP(+) [cytoplasm]. Fe(II):NADP+ oxidoreductase (EC 1.16.1.7), encoded by FRE8 or FRE2 or FRE1 or FRE4 or FRE7 or FRE3 or FRE5. KEGG R09541; MetaNetX MNXR112960. added after new annotation (PR #142)
- NADPH [cytoplasm] + 2 iron(3+) [vacuole] <=> H+ [cytoplasm] + 2 iron(2+) [cytoplasm] + NADP(+) [cytoplasm]. Fe(II):NADP+ oxidoreductase (EC 1.16.1.7), encoded by FRE6. KEGG R09541; MetaNetX MNXR112960. added after new annotation (PR #142)

Genes: HEM1, HEM13, HEM15, COX15, ARH1, YAH1, COX10, HEM3, HEM2, HEM14, HEM12, HEM4, CYC3, CYT2, FRE8, FRE2, FRE1, FRE4, FRE7, FRE3, FRE5, FRE6